Cardiolipin Biosynthesis CL(a-13:0/15:0/i-21:0/23:0) (SMP0311418)

Organism: Mus musculus
Category: Metabolite Pathway / Metabolic

Description
Cardiolipin (CL) is an important component of the inner mitochondrial membrane where it constitutes about 20% of the total lipid composition. It is essential for the optimal function of numerous enzymes that are involved in mitochondrial energy metabolism (Wikipedia). Cardiolipin biosynthesis occurs mainly in the mitochondria, but there also exists an alternative synthesis route for CDP-diacylglycerol that takes place in the endoplasmic reticulum. This second route may supplement this pathway. All membrane-localized enzymes are coloured dark green in the image. First, dihydroxyacetone phosphate (or glycerone phosphate) from glycolysis is used by the cytosolic enzyme glycerol-3-phosphate dehydrogenase [NAD(+)] to synthesize sn-glycerol 3-phosphate. Second, the mitochondrial outer membrane enzyme glycerol-3-phosphate acyltransferase esterifies an acyl-group to the sn-1 position of sn-glycerol 3-phosphate to form 1-acyl-sn-glycerol 3-phosphate (lysophosphatidic acid or LPA). Third, the enzyme 1-acyl-sn-glycerol-3-phosphate acyltransferase converts LPA into phosphatidic acid (PA or 1,2-diacyl-sn-glycerol 3-phosphate) by esterifying an acyl-group to the sn-2 position of the glycerol backbone. PA is then transferred to the inner mitochondrial membrane to continue cardiolipin synthesis. Fourth, magnesium-dependent phosphatidate cytidylyltransferase catalyzes the conversion of PA into CDP-diacylglycerol. Fifth, CDP-diacylglycerol--glycerol-3-phosphate 3-phosphatidyltransferase synthesizes phosphatidylglycerophosphate (PGP). Sixth, phosphatidylglycerophosphatase and protein-tyrosine phosphatase dephosphorylates PGP to form phosphatidylglycerol (PG). Last, cardiolipin synthase catalyzes the synthesis of cardiolipin by transferring a phosphatidyl group from a second CDP-diacylglycerol to PG. It requires a divalent metal cation cofactor.

References
PMID 3027100, PMID 3755721, PMID 3015943, PMID 1721057, PMID 16682971, PMID 16141072